Reactions with no subsystem in an organism or community that the file does not name (part 2 of 3)
Subsystem of ecoli (jotech/gapseq), a genome-scale metabolic model of an organism or community that the file does not name. It holds 333 reactions and 360 genes.

- Na+ [extracellular space] + Glycine [extracellular space] ⇌ Glycine [cytosol] + Na+ [cytosol]. glycine transport in via sodium symport (periplasm), encoded by NP_414548.1 or NP_414654.1 or NP_414848.1 or NP_414936.1 or NP_415108.1 or NP_415970.4 or NP_416661.1 or NP_416830.1 or NP_417318.1 or NP_417418.1 or NP_418455.1 or NP_418629.1 or YP_026258.1.
- O2 + Glycine → H+ + H2O2 + Iminoglycine in the cytosol. glycine oxidase (EC 1.4.3.3, 1.4.3.19), no gene assigned.
- H+ [extracellular space] + L-Inositol [extracellular space] ⇌ H+ [cytosol] + L-Inositol [cytosol]. Myo-inositol transporter 1, no gene assigned.
- Na+ [extracellular space] + L-Inositol [extracellular space] ⇌ L-Inositol [cytosol] + Na+ [cytosol]. Na+/myo-inositol symporter (periplasm), no gene assigned.
- H+ [cytosol] + K+ [extracellular space] ⇌ H+ [extracellular space] + K+ [cytosol]. potassium irreversible transport via proton symporter (EC 2.A.37.-.-), encoded by NP_414560.1 or NP_414588.1 or NP_414589.1 or NP_414848.1 or NP_415273.1 or NP_415704.1 or NP_415709.2 or NP_415734.1 or NP_415881.1 or NP_416488.1 or NP_417748.1 or NP_417809.1 or YP_009518786.1 or YP_026244.1 or YP_026273.1. MetaNetX MNXR100951.
- Phosphoenolpyruvate [cytosol] + Maltose [extracellular space] → Pyruvate [cytosol] + maltose-6-phosphate [cytosol]. maltose transport via PEP:Pyr PTS, encoded by NP_415205.1 or NP_415619.1 or NP_416138.1.
- Phosphoenolpyruvate [cytosol] + D-Mannose [extracellular space] → Pyruvate [cytosol] + D-mannose-6-phosphate [cytosol]. D-mannose transport via PEP:Pyr PTS, encoded by NP_416331.1 or NP_416332.1 or NP_416333.4 or NP_418178.1.
- H+ [extracellular space] + D-Mannose [extracellular space] ⇌ H+ [cytosol] + D-Mannose [cytosol]. D-mannose transport in via proton symport, encoded by NP_417281.1 or NP_417318.1 or NP_417418.1.
- Phosphoenolpyruvate [cytosol] + D-Mannitol [extracellular space] → Pyruvate [cytosol] + D-mannitol-1-phosphate [cytosol]. mannitol transport via PEP:Pyr PTS, encoded by NP_417408.1 or NP_417409.1 or NP_418056.1.
- H2O [cytosol] + ATP [cytosol] + Na+ [cytosol] → Phosphate [cytosol] + H+ [cytosol] + ADP [cytosol] + Na+ [extracellular space]. Na(+)-transporting ATPase (EC 3.6.3.7, 7.2.2.1, 7.2.2.3), encoded by NP_418188.1 or NP_418190.1 or NP_418663.1. MetaNetX MNXR101802.
- H+ [extracellular space] + Propionate [extracellular space] ⇌ H+ [cytosol] + Propionate [cytosol]. propionate transp or t in via proton symp or t (EC 2.A.20.-.-), no gene assigned.
- Na+ [extracellular space] + Propionate [extracellular space] ⇌ Propionate [cytosol] + Na+ [cytosol]. Na+/Propionate symporter (periplasm), no gene assigned.
- H+ [extracellular space] + Melitose [extracellular space] ⇌ H+ [cytosol] + Melitose [cytosol]. Raffinose transport in via proton symport, encoded by NP_414877.1.
- H+ [extracellular space] + L-Rhamnose [extracellular space] ⇌ H+ [cytosol] + L-Rhamnose [cytosol]. L-rhamnose transport via proton symport, encoded by NP_418343.1. MetaNetX MNXR104041.
- Phosphoenolpyruvate [cytosol] + Salicin [extracellular space] → Pyruvate [cytosol] + Salicin-6P [cytosol]. salicin transport via PEP:Pyr PTS, encoded by YP_026182.1.
- H+ [extracellular space] + Sorbitol [extracellular space] ⇌ H+ [cytosol] + Sorbitol [cytosol]. D-sorbitol transport in via proton symport, encoded by NP_417318.1 or NP_417418.1.
- H+ [extracellular space] + D-Serine [extracellular space] ⇌ H+ [cytosol] + D-Serine [cytosol]. D-serine transport via proton symport (EC 2.A.3.1.-), encoded by NP_414654.1 or NP_414794.4 or NP_414936.1 or NP_415108.1 or NP_415970.4 or NP_418629.1 or YP_026258.1. MetaNetX MNXR97798.
- Phosphoenolpyruvate [cytosol] + Sucrose [extracellular space] → Pyruvate [cytosol] + 6-Phosphosucrose [cytosol]. sucrose transport via PEP:Pyr PTS, encoded by NP_418178.1 or NP_418661.1.
- H+ [extracellular space] + L-Tryptophan [extracellular space] ⇌ H+ [cytosol] + L-Tryptophan [cytosol]. L-tryptophan transport in via proton symport (EC 2.A.3.1.-), encoded by NP_414654.1 or NP_414794.4 or NP_414936.1 or NP_415108.1 or NP_415970.4 or NP_415990.5 or NP_416420.1 or NP_416661.1 or NP_417149.1 or NP_417630.1 or NP_418165.1 or NP_418629.1 or YP_026258.1. MetaNetX MNXR104950.
- H+ [extracellular space] + D-Galacturonate [extracellular space] ⇌ H+ [cytosol] + D-Galacturonate [cytosol]. D-galacturonate transport via proton symport, reversible (EC 2.A.1.14.-), encoded by NP_417564.2.
- H+ [extracellular space] + Xanthosine [extracellular space] ⇌ H+ [cytosol] + Xanthosine [cytosol]. Xanthosine transport via proton symport, encoded by NP_416901.1 or NP_417439.4. MetaNetX MNXR105246.
- H+ [extracellular space] + 2-keto-3-deoxygluconate [extracellular space] ⇌ H+ [cytosol] + 2-keto-3-deoxygluconate [cytosol]. 2-dehydro-3-deoxy-D-gluconate transport via proton symport, reversible, encoded by NP_418345.2. MetaNetX MNXR97214.
- H+ [extracellular space] + Allantoin [extracellular space] ⇌ H+ [cytosol] + Allantoin [cytosol]. allantoin transport in via proton symport, no gene assigned.
- H+ [extracellular space] + Butyrate [extracellular space] ⇌ H+ [cytosol] + Butyrate [cytosol]. Butyrate transport via proton symport, reversible, encoded by NP_416727.1.
- H+ [extracellular space] + L-Fucose [extracellular space] ⇌ H+ [cytosol] + L-Fucose [cytosol]. L-fucose transport via proton symport, encoded by NP_417281.1.
- H2O [cytosol] + ATP [cytosol] + L-Alanine [extracellular space] → Phosphate [cytosol] + H+ [cytosol] + ADP [cytosol] + L-Alanine [cytosol]. L-alanine transport via ABC system (periplasm) (EC 3.6.3.22), encoded by NP_415185.1 or NP_415330.1 or NP_416427.1 or NP_416809.1 or NP_417737.1 or NP_417911.4 or NP_417912.1 or NP_417914.1 or NP_417915.1.
- H+ [cytosol] + 2 Cl- [extracellular space] ⇌ 2 Cl- [cytosol] + H+ [extracellular space]. Chloride/proton antiport, encoded by NP_416890.1. MetaNetX MNXR96796.
- H+ [extracellular space] + Carnitine [extracellular space] ⇌ H+ [cytosol] + Carnitine [cytosol]. L-carnitine outward transport (H+ antiport), encoded by NP_414582.1 or NP_416315.1.
- H+ [extracellular space] + Carnitine [periplasm] ⇌ H+ [cytosol] + Carnitine [cytosol]. transport of l-carnitine [extraorganism-cytosol](secondary symport), encoded by NP_414582.1 or NP_416315.1.
- H+ [extracellular space] + Cyanate [extracellular space] ⇌ H+ [cytosol] + Cyanate [cytosol]. Cyanate transport via proton symport (periplasm), encoded by NP_414875.1.
- H+ [extracellular space] + D-Lactate [extracellular space] ⇌ H+ [cytosol] + D-Lactate [cytosol]. D-lactate transport via proton symport (periplasm), encoded by NP_417449.1 or NP_418060.1. MetaNetX MNXR97838.
- H+ [extracellular space] + D-Lactate [periplasm] ⇌ H+ [cytosol] + D-Lactate [cytosol]. transport of d-lactate [extraorganism-cytosol](secondary symport), encoded by NP_417449.1 or NP_418060.1.
- Phosphoenolpyruvate [cytosol] + D-Fructose [extracellular space] → Pyruvate [cytosol] + D-fructose-6-phosphate [cytosol]. Fructose transport via PEP:Pyr PTS (f6p generating) (periplasm), encoded by NP_416331.1 or NP_416332.1 or NP_416333.4 or NP_416672.1 or NP_416674.1 or NP_416884.1 or NP_416911.1 or NP_417306.1 or NP_418178.1 or NP_418336.1 or NP_418384.1 or NP_418388.1 or YP_026278.1.
- H+ [extracellular space] + D-Galactonate [extracellular space] ⇌ H+ [cytosol] + D-Galactonate [cytosol]. D-galactonate transport via proton symport (periplasm), encoded by NP_417269.1 or NP_417596.1 or NP_418146.4 or YP_026232.1. MetaNetX MNXR99960.
- H2O2 [cytosol] ⇌ H2O2 [extracellular space]. hydrogen peroxide transport via diffusion (external), encoded by NP_414776.1 or NP_415449.1 or NP_415895.1 or NP_416719.1. MetaNetX MNXR98640.
- H2O [cytosol] + ATP [cytosol] + Hg2+ [cytosol] → Phosphate [cytosol] + H+ [cytosol] + ADP [cytosol] + Hg2+ [extracellular space]. Mercury (Hg+2) ABC transporter (periplasm), encoded by NP_415017.1 or NP_417926.1.
- Hg2+ [cytosol] + H+ [extracellular space] ⇌ H+ [cytosol] + Hg2+ [extracellular space]. mercury (Hg+2) transport out via proton antiport (periplasm), encoded by NP_418350.1.
- H+ [extracellular space] + L-Idonate [extracellular space] ⇌ H+ [cytosol] + L-Idonate [cytosol]. L-idonate transport via proton symport, reversible (periplasm) (EC 3.6.3.-), encoded by NP_416866.1 or NP_417220.1 or NP_418686.1 or NP_418716.1 or NP_418741.1 or YP_026217.1 or YP_026221.1. MetaNetX MNXR100803.
- H2O [cytosol] + ATP [cytosol] + K+ [extracellular space] → Phosphate [cytosol] + H+ [cytosol] + ADP [cytosol] + K+ [cytosol]. K(+)-importing ATPase (EC 3.6.3.10, 3.6.3.12, 7.2.2.d), encoded by NP_415224.1 or NP_415226.1 or NP_416976.4 or NP_416977.1 or NP_416978.4 or NP_416979.1 or NP_416980.1 or NP_416981.1 or NP_416982.1 or NP_416983.1 or NP_416984.1 or NP_417199.1 or NP_417201.1 or NP_417202.1 or NP_417203.1 or NP_418663.1. MetaNetX MNXR100657.
- H2O [cytosol] + ATP [cytosol] + Maltotetraose [extracellular space] → Phosphate [cytosol] + H+ [cytosol] + ADP [cytosol] + Maltotetraose [cytosol]. maltotetraose transport via ABC system (periplasm) (EC 3.6.3.18, 7.5.2.1), encoded by NP_414796.2 or NP_415376.4 or NP_415644.1 or NP_416917.1 or NP_417907.2 or NP_418457.1 or NP_418458.1 or NP_418459.1. MetaNetX MNXR101360.
- H2O [cytosol] + ATP [cytosol] + Mg [extracellular space] → Phosphate [cytosol] + H+ [cytosol] + ADP [cytosol] + Mg [cytosol]. Mg2+-importing ATPase (EC 3.6.3.2, 7.2.2.m), encoded by NP_418663.1. MetaNetX MNXR101505.
- Phosphoenolpyruvate [cytosol] + Sorbitol [extracellular space] → Pyruvate [cytosol] + Sorbitol 6-phosphate [cytosol]. D-sorbitol transport via PEP:Pyr PTS (periplasm), encoded by NP_417184.1 or YP_026180.1 or YP_026181.1.
- H+ [extracellular space] + Sucrose [extracellular space] ⇌ H+ [cytosol] + Sucrose [cytosol]. sucrose transport in via proton symport, encoded by NP_414877.1. MetaNetX MNXR104640.
- Maltose [extracellular space] + H+ [extracellular space] ⇌ H+ [cytosol] + Maltose [cytosol]. maltose transport in via proton symport, encoded by NP_414796.2 or NP_414877.1 or NP_415350.2 or NP_415376.4 or NP_415644.1 or NP_415958.1 or NP_416675.1 or NP_416685.1 or NP_417907.2 or NP_418115.1 or NP_418456.1 or NP_418457.1 or NP_418458.1 or NP_418459.1 or YP_025293.1. MetaNetX MNXR101365.
- H+ [extracellular space] + D-Fructose [extracellular space] ⇌ H+ [cytosol] + D-Fructose [cytosol]. D-fructose transport in via proton symport, no gene assigned.
- H2O [cytosol] + ATP [cytosol] + Pb [cytosol] → Phosphate [cytosol] + H+ [cytosol] + ADP [cytosol] + Pb [extracellular space]. Lead (Pb+2) ABC transporter, encoded by NP_415017.1 or NP_417926.1.
- H2O [cytosol] + ATP [cytosol] + K+ [extracellular space] → Phosphate [cytosol] + ADP [cytosol] + H+ [extracellular space] + K+ [cytosol]. H+/K+ gastric/non-gastric P-ATPase and ABC ATPase, encoded by NP_415224.1 or NP_415226.1 or NP_416976.4 or NP_416977.1 or NP_416978.4 or NP_416979.1 or NP_416980.1 or NP_416981.1 or NP_416982.1 or NP_416983.1 or NP_416984.1 or NP_417199.1 or NP_417201.1 or NP_417202.1 or NP_417203.1 or NP_418663.1. MetaNetX MNXR100657.
- H+ [extracellular space] + 4-Hydroxyphenylacetate [extracellular space] ⇌ H+ [cytosol] + 4-Hydroxyphenylacetate [cytosol]. ydroxyphenylacetate transport in via proton symporter, encoded by NP_418491.1.
- H2O [cytosol] + ATP [cytosol] + Na+ [cytosol] + K+ [extracellular space] → Phosphate [cytosol] + H+ [cytosol] + ADP [cytosol] + Na+ [extracellular space] + K+ [cytosol]. Na+/K+-exchanging ATPase, encoded by NP_415224.1 or NP_415226.1 or NP_416976.4 or NP_416977.1 or NP_416978.4 or NP_416979.1 or NP_416980.1 or NP_416981.1 or NP_416982.1 or NP_416983.1 or NP_416984.1 or NP_417199.1 or NP_417201.1 or NP_417202.1 or NP_417203.1 or NP_418663.1.
- Na+ [extracellular space] + K+ [cytosol] ⇌ Na+ [cytosol] + K+ [extracellular space]. potassium sodium antiporter, encoded by NP_414560.1 or NP_414588.1 or NP_414589.1 or NP_414848.1 or NP_415273.1 or NP_415704.1 or NP_415709.2 or NP_415734.1 or NP_415881.1 or NP_416488.1 or NP_417748.1 or NP_417809.1 or YP_009518786.1 or YP_026244.1 or YP_026273.1. MetaNetX MNXR101907.
- H2O [cytosol] + ATP [cytosol] + D-Arabinose [extracellular space] → Phosphate [cytosol] + H+ [cytosol] + ADP [cytosol] + D-Arabinose [cytosol]. L-arabinose transport via ABC system, encoded by NP_414796.2 or NP_415958.1 or NP_416030.1 or NP_416413.1 or NP_416414.1 or NP_416654.1 or NP_417042.1 or NP_417907.2 or NP_418024.1 or NP_418205.1 or NP_418511.1 or NP_418648.1 or NP_418651.3 or NP_418652.2 or YP_026162.2.
- H+ [extracellular space] + D-Arabinose [extracellular space] ⇌ H+ [cytosol] + D-Arabinose [cytosol]. D-Arabinose transport via proton symport, encoded by NP_414887.2 or NP_414930.3 or NP_415123.1 or NP_416045.1 or NP_416051.1 or NP_416113.1 or NP_416581.1 or NP_416675.1 or NP_416761.4 or NP_416825.1 or NP_417318.1 or NP_417418.1 or NP_417930.2 or NP_417980.1 or NP_418115.1 or NP_418210.1 or NP_418455.1 or NP_418535.1 or YP_025293.1 or YP_588462.1.
- CoA [extracellular space] ⇌ CoA [cytosol]. CoA transporter, no gene assigned.
- H2O [cytosol] + ATP [cytosol] + Glycine [extracellular space] → Phosphate [cytosol] + H+ [cytosol] + ADP [cytosol] + Glycine [cytosol]. ATP phosphohydrolase (polar-amino-acid-importing) (EC 3.6.3.21), encoded by NP_416633.1 or NP_417163.1.
- H2O [cytosol] + ATP [cytosol] + L-Serine [extracellular space] → Phosphate [cytosol] + H+ [cytosol] + ADP [cytosol] + L-Serine [cytosol]. ATP phosphohydrolase (polar-amino-acid-importing) (EC 3.6.3.21), encoded by NP_415185.1 or NP_415330.1 or NP_416427.1 or NP_416809.1 or NP_417736.2 or NP_417737.1 or NP_417911.4 or NP_417912.1 or NP_417914.1 or NP_417915.1 or YP_026209.1.
- H2O [cytosol] + ATP [cytosol] + Maltodextrin [extracellular space] → Phosphate [cytosol] + H+ [cytosol] + ADP [cytosol] + Maltodextrin [cytosol]. rxn11140, encoded by NP_414796.2 or NP_415376.4 or NP_415644.1 or NP_415958.1 or NP_417907.2 or NP_418459.1.
- H+ [extracellular space] + Nicotinamide [extracellular space] ⇌ H+ [cytosol] + Nicotinamide [cytosol]. rxn11334, encoded by NP_416119.1 or NP_416120.1 or NP_418807.4.
- H+ [extracellular space] + L-Lactate [periplasm] ⇌ H+ [cytosol] + L-Lactate [cytosol]. transport of lactate [extraorganism-cytosol](secondary symport), encoded by NP_417449.1 or NP_418060.1.
- H+ [extracellular space] + L-Lactate [extracellular space] ⇌ H+ [cytosol] + L-Lactate [cytosol]. L-lactate reversible transport via proton symport, encoded by NP_417449.1 or NP_418060.1. MetaNetX MNXR101277.
- L-Lactate [cytosol] + H+ [extracellular space] → H+ [cytosol] + L-Lactate [extracellular space]. L-lactate transport out via proton antiport, encoded by NP_417449.1 or NP_418060.1.
- H+ [extracellular space] + Fumarate [periplasm] ⇌ H+ [cytosol] + Fumarate [cytosol]. transport of fumarate [extraorganism-cytosol](secondary symport), encoded by NP_415724.2 or NP_416113.1 or NP_417985.1 or NP_418501.1 or NP_418547.1 or NP_418561.1 or NP_418783.2 or NP_418784.4 or YP_026232.1.
- 2 H+ [extracellular space] + Fumarate [extracellular space] ⇌ 2 H+ [cytosol] + Fumarate [cytosol]. Transport of dicarboxylates, extracellular (EC 2.A.56.-.-), encoded by NP_415724.2 or NP_416113.1 or NP_417985.1 or NP_418501.1 or NP_418547.1 or NP_418561.1 or NP_418783.2 or NP_418784.4 or YP_026232.1.
- Fumarate [cytosol] + H+ [extracellular space] → H+ [cytosol] + Fumarate [extracellular space]. FUMt3, encoded by NP_415724.2 or NP_416113.1 or NP_417985.1 or NP_418501.1 or NP_418547.1 or NP_418561.1 or NP_418783.2 or NP_418784.4 or YP_026232.1.
- H+ [extracellular space] + Nitrate [periplasm] ⇌ H+ [cytosol] + Nitrate [cytosol]. transport of no3- [extraorganism-cytosol](secondary symport), encoded by NP_414697.1 or NP_415741.1 or NP_415986.1.
- Nitrate [extracellular space] + H+ [extracellular space] ⇌ H+ [cytosol] + Nitrate [cytosol]. nitrate transport in via proton symport, encoded by NP_414697.1 or NP_415741.1 or NP_415986.1.
- Nitrate [cytosol] + H+ [extracellular space] → H+ [cytosol] + Nitrate [extracellular space]. NO3t3, encoded by NP_414697.1 or NP_415741.1 or NP_415986.1.
- H2O [cytosol] + ATP [cytosol] + Nitrate [extracellular space] → Phosphate [cytosol] + H+ [cytosol] + ADP [cytosol] + Nitrate [cytosol]. nitrate-transporting ATPase (EC 3.6.3.26, 7.3.2.e), encoded by NP_416707.4 or NP_416710.1 or NP_418503.1. MetaNetX MNXR101991.
- H+ [extracellular space] + 4-Hydroxybenzoate [periplasm] ⇌ H+ [cytosol] + 4-Hydroxybenzoate [cytosol]. transport of p-hydroxybenzoate [extraorganism-cytosol](secondary symport), encoded by NP_414887.2 or NP_417707.1.
- H+ [extracellular space] + 4-Hydroxybenzoate [extracellular space] ⇌ H+ [cytosol] + 4-Hydroxybenzoate [cytosol]. 4-Hydroxybenzoate transport via proton symport, encoded by NP_414887.2 or NP_417707.1.
- H+ [extracellular space] + Benzoate [extracellular space] ⇌ H+ [cytosol] + Benzoate [cytosol]. transport of benzoate [periplasm-cytosol](secondary symport) irreversible, encoded by NP_415950.4 or NP_417985.1 or NP_418501.1.
- H+ [extracellular space] + L-Tyrosine [periplasm] ⇌ H+ [cytosol] + L-Tyrosine [cytosol]. transport of l-tyrosine [extraorganism-cytosol](secondary symport), encoded by NP_414654.1 or NP_414794.4 or NP_414936.1 or NP_415108.1 or NP_415970.4 or NP_415990.5 or NP_416420.1 or NP_416661.1 or NP_417149.1 or NP_417630.1 or NP_418629.1 or YP_026258.1.
- H+ [extracellular space] + L-Tyrosine [extracellular space] ⇌ H+ [cytosol] + L-Tyrosine [cytosol]. TYRt6 (EC 2.A.3.1.-), encoded by NP_414654.1 or NP_414794.4 or NP_414936.1 or NP_415108.1 or NP_415970.4 or NP_415990.5 or NP_416420.1 or NP_416661.1 or NP_417149.1 or NP_417630.1 or NP_418629.1 or YP_026258.1. MetaNetX MNXR105003.
- L-Tyrosine [cytosol] + H+ [extracellular space] → H+ [cytosol] + L-Tyrosine [extracellular space]. L-tyrosine transport in via proton antiport (vacuolar), encoded by NP_414654.1 or NP_414794.4 or NP_414936.1 or NP_415108.1 or NP_415970.4 or NP_415990.5 or NP_416420.1 or NP_416661.1 or NP_417149.1 or NP_417630.1 or NP_418629.1 or YP_026258.1.
- H+ [extracellular space] + Fe2+ [periplasm] → H+ [cytosol] + Fe2+ [cytosol]. transport of fe+2 [extraorganism-cytosol](secondary symport), encoded by NP_415537.1 or NP_415538.1 or NP_417512.1 or NP_418350.1.
- H+ [extracellular space] + Fe2+ [extracellular space] ⇌ H+ [cytosol] + Fe2+ [cytosol]. Transport of Fe2+, encoded by NP_415537.1 or NP_415538.1 or NP_417512.1 or NP_418350.1. MetaNetX MNXR99501.
- Fe2+ [cytosol] + H+ [extracellular space] → H+ [cytosol] + Fe2+ [extracellular space]. iron (Fe+2) transport out via proton antiport (periplasm), encoded by NP_415537.1 or NP_415538.1 or NP_417512.1 or NP_418350.1. MetaNetX MNXR99506.
- H2O [cytosol] + ATP [cytosol] + Fe2+ [extracellular space] → Phosphate [cytosol] + H+ [cytosol] + Fe2+ [cytosol] + ADP [cytosol]. iron (II) transport via ABC system, encoded by NP_414693.1 or NP_415017.1 or NP_415023.1 or NP_415024.4 or NP_415120.1 or NP_415251.1 or NP_416146.1 or NP_416785.1 or NP_416786.4 or NP_416787.1 or NP_416982.1 or NP_417201.1 or NP_417209.1 or NP_417926.1 or NP_418529.1 or NP_418578.1 or NP_418707.1 or NP_418708.1 or NP_418709.1 or NP_418710.4.
- H+ [extracellular space] + Glycerol [extracellular space] → H+ [cytosol] + Glycerol [cytosol]. Glycerol transport via proton symport, encoded by NP_416743.1 or NP_418123.2.
- 2 Phosphatidylglycerol dioctadecanoyl ⇌ Glycerol + Stearoylcardiolipin (B. subtilis) in the cytosol. stearoyl-cardiolipin synthase, no gene assigned.
- 2 Diisoheptadecanoylphosphatidylglycerol ⇌ Glycerol + Isoheptadecanoylcardiolipin (B. subtilis) in the cytosol. isoheptadecanoyl-cardiolipin synthase, no gene assigned.
- 2 Dianteisoheptadecanoylphosphatidylglycerol ⇌ Glycerol + Anteisoheptadecanoylcardiolipin (B. subtilis) in the cytosol. anteisoheptadecanoyl-cardiolipin synthase, no gene assigned.
- H+ [extracellular space] + Xylitol [extracellular space] ⇌ H+ [cytosol] + Xylitol [cytosol]. Xylitol transport via proton symport, encoded by NP_417318.1 or NP_417418.1.
- 2 H+ [extracellular space] + Itaconate [extracellular space] ⇌ 2 H+ [cytosol] + Itaconate [cytosol]. Itaconate transport via proton symport, encoded by NP_417985.1 or NP_418501.1 or YP_026232.1.
- H+ [extracellular space] + D-Mannitol [extracellular space] ⇌ H+ [cytosol] + D-Mannitol [cytosol]. Mannitol transport via proton symport, encoded by NP_417318.1 or NP_417418.1.
- Agmatine [cytosol] + 2 H+ [extracellular space] → 2 H+ [cytosol] + Agmatine [extracellular space]. Agmatine transport via proton antiport, encoded by NP_415219.1 or NP_418539.1 or NP_418556.1.
- H+ [extracellular space] + CELB [extracellular space] ⇌ H+ [cytosol] + CELB [cytosol]. Cellobiose transport via proton symport, encoded by NP_414804.1 or NP_416133.1 or NP_416675.1 or NP_418114.4 or NP_418115.1 or YP_025293.1 or YP_026275.1.
- NADP [cytosol] ⇌ NADP [extracellular space]. NADP transporter, encoded by NP_416119.1 or NP_416120.1.
- H+ [cytosol] + NADH [cytosol] + 2 Na+ [cytosol] + Ubiquinone-8 [cytosol] → NAD [cytosol] + 2 Na+ [extracellular space] + Ubiquinol-8 [cytosol]. NADH-Ubiquinone Oxidoreductase (Na+ translocating), encoded by NP_414560.1 or NP_414848.1 or NP_414935.1 or NP_415145.1 or NP_415291.1 or NP_415535.1 or NP_415704.1 or NP_415734.1 or NP_415881.1 or NP_416315.1 or NP_416488.1 or NP_417082.1 or NP_417535.1 or NP_417980.1 or NP_417985.1 or NP_418110.1 or NP_418535.1 or NP_418544.2 or YP_025307.1 or YP_026232.1 or YP_026273.1.
- H2O [cytosol] + ATP [cytosol] + GABA [extracellular space] → Phosphate [cytosol] + H+ [cytosol] + ADP [cytosol] + GABA [cytosol]. 4-Aminobutyrate transport via ABC system, encoded by NP_414796.2 or NP_415376.4 or NP_415644.1 or NP_415958.1 or NP_417907.2 or NP_417915.1 or NP_418459.1 or YP_026223.1.
- H2O [cytosol] + ATP [cytosol] + D-Mannose [extracellular space] → Phosphate [cytosol] + H+ [cytosol] + ADP [cytosol] + D-Mannose [cytosol]. D-mannose transport via ABC system, encoded by NP_414796.2 or NP_415376.4 or NP_415760.1 or NP_415807.1 or NP_416001.1 or NP_416685.1 or NP_417907.2 or NP_417998.1 or NP_418459.1 or YP_025300.1.
- H2O [cytosol] + ATP [cytosol] + D-Mannitol [extracellular space] → Phosphate [cytosol] + H+ [cytosol] + ADP [cytosol] + D-Mannitol [cytosol]. D-mannitol transport via ABC system, encoded by NP_414796.2 or NP_415376.4 or NP_415644.1 or NP_415958.1 or NP_417907.2 or NP_418459.1.
- H+ [cytosol] + Deoxycholate [cytosol] ⇌ H+ [extracellular space] + Deoxycholate [extracellular space]. Deoxycholate transporter, encoded by NP_414995.1 or NP_416579.1 or NP_416580.1 or NP_416868.1 or NP_416869.1 or NP_416965.1 or NP_417170.1 or NP_417171.1 or NP_417732.1 or NP_417971.1 or YP_025307.1.
- H+ [cytosol] + Phosphoenolpyruvate [cytosol] + N-Acetyl-D-chondrosamine [extracellular space] → Pyruvate [cytosol] + N-Acetyl-D-galactosamine 6-phosphate [cytosol]. N acetylgalactosamine via PTS, no gene assigned.
- H+ [extracellular space] + 6-deoxy-6-sulfo-D-glucopyranose [extracellular space] ⇌ H+ [cytosol] + 6-deoxy-6-sulfo-D-glucopyranose [cytosol]. putative sulfoquinovose transporter, encoded by NP_416133.1 or NP_418313.4 or YP_026275.1.
- H+ [extracellular space] + (S)-2,3-Dihydroxypropane-1-sulfonate-e0 [extracellular space] ⇌ H+ [cytosol] + 2,3-Dihydroxypropane-1-sulfonate [cytosol]. DHPS transporter, encoded by NP_416133.1 or NP_418313.4 or YP_026275.1.
- H2O [extracellular space] ⇌ H2O [cytosol]. H2Ot5, no gene assigned. MetaNetX MNXR98641.
- CO2 [extracellular space] ⇌ CO2 [cytosol]. CO2 transporter via diffusion, no gene assigned. MetaNetX MNXR96810.
- O2 [extracellular space] ⇌ O2 [cytosol]. O2 transport via diffusion, no gene assigned. MetaNetX MNXR102090.
- H+ [extracellular space] + 5-Methylthio-D-ribose [extracellular space] ⇌ H+ [cytosol] + 5-Methylthio-D-ribose [cytosol]. 5-Methylthio-D-ribose transport in/out via proton symport, no gene assigned.
- Urea [extracellular space] ⇌ Urea [cytosol]. Urea transport via facilitate diffusion, no gene assigned. MetaNetX MNXR105156.
- (R)-1,2-Propanediol [cytosol] ⇌ (R)-1,2-Propanediol [extracellular space]. (R)-Propane-1,2-diol transport via diffusion (extracellular to periplasm), no gene assigned. MetaNetX MNXR94683.
- 1,2-Propanediol [cytosol] ⇌ 1,2-Propanediol [extracellular space]. (S)-Propane-1,2-diol transport via diffusion (extracellular to periplasm), no gene assigned.
- Acetaldehyde [cytosol] ⇌ Acetaldehyde [extracellular space]. acetaldehyde transport via diffusion (extracellular to periplasm), no gene assigned.
- HCN [cytosol] ⇌ HCN [extracellular space]. Cyanide transport via diffusion (extracellular to periplasm), no gene assigned.
- DMSO [cytosol] ⇌ DMSO [extracellular space]. Dimethyl sulfoxide transport via diffusion (extracellular to periplasm), no gene assigned. MetaNetX MNXR97533.
- Methyl sulfide [cytosol] ⇌ Methyl sulfide [extracellular space]. Dimethyl sulfide transport via diffusion (extracellular to periplasm), no gene assigned.
- Ethanol [cytosol] ⇌ Ethanol [extracellular space]. ethanol transport via diffusion (extracellular to periplasm), no gene assigned. MetaNetX MNXR97980.
- Formaldehyde [cytosol] ⇌ Formaldehyde [extracellular space]. formaldehyde transport via diffusion (extracellular to periplasm), no gene assigned.
- D-Glyceraldehyde [cytosol] ⇌ D-Glyceraldehyde [extracellular space]. Glyceraldehyde transport via diffusion (extracellular to periplasm), no gene assigned.
- H+ [cytosol] + H2S [cytosol] ⇌ H+ [extracellular space] + H2S [extracellular space]. h2s transport (periplasm), no gene assigned. MetaNetX MNXR100494.
- H2 [cytosol] ⇌ H2 [extracellular space]. hydrogen transport via diffusion (extracellular to periplasm), no gene assigned.
- indol [cytosol] ⇌ indol [extracellular space]. Indole transport via diffusion (extracellular to periplasm), no gene assigned. MetaNetX MNXR100836.
- Molybdate [cytosol] ⇌ Molybdate [extracellular space]. molybdate transport via diffusion (extracellular to periplasm), no gene assigned.
- Nitrous oxide [cytosol] ⇌ Nitrous oxide [extracellular space]. nitrious oxide transport via diffusion (extracellular to periplasm), no gene assigned.
- NO [cytosol] ⇌ NO [extracellular space]. nitric oxide transport via diffusion (extracellular to periplasm), no gene assigned.
- Propanal [cytosol] ⇌ Propanal [extracellular space]. propanal transport via diffusion (extracellular to periplasm), no gene assigned.
- (CH3)3NO [cytosol] ⇌ (CH3)3NO [extracellular space]. Trimethylamine N-oxide transport via diffusion (extracellular to periplasm), no gene assigned.
- MTTL [extracellular space] ⇌ MTTL [cytosol]. Methanethiol Transport, no gene assigned.
- Methane [extracellular space] ⇌ Methane [cytosol]. Methane Transport, no gene assigned. MetaNetX MNXR96664.
- H+ [extracellular space] + CO [cytosol] ⇌ H+ [cytosol] + CO [extracellular space]. CO transporter via diffusion, no gene assigned. MetaNetX MNXR96863.
- Methanol [extracellular space] ⇌ Methanol [cytosol]. Methanol diffusion, no gene assigned. MetaNetX MNXR101464.
- N2 [extracellular space] ⇌ N2 [cytosol]. Nitrogen exchange, diffusion, no gene assigned.
- hn [extracellular space] ⇌ hn [cytosol]. Ex16, no gene assigned.
- n-Butanol [cytosol] ⇌ n-Butanol [extracellular space]. TrnRxn_cpd03662, no gene assigned.
- Acetone [cytosol] ⇌ Acetone [extracellular space]. Acetone diffusion, no gene assigned.
- 1,3-Propanediol [cytosol] ⇌ 1,3-Propanediol [extracellular space]. rxn90023_c0, no gene assigned.
- Skatole [extracellular space] ⇌ Skatole [cytosol]. skatole diffusion, no gene assigned.